GCF_009874205.1 (pascalaldo/bigg_models_data), a genome-scale metabolic model of an organism or community that the file does not name: subsystems with one or two reactions
The model file names no subsystems; reactions are grouped by the subsystem or pathway that their identifiers have in BiGG, VMH, KEGG or MetaCyc, so a group may be only a fragment of its pathway.

1. 1,3-propanediol dehydrogenase
   H+ + L-Lactaldehyde + NADPH <=> 1,3-Propanediol + NADP+  (cytosol)
   Genes: CLOINNGCF_009874205_08865
Subsystem: Alternate Carbon

1. 2 4 dienoyl CoA reductase
   2 trans 4 cis decadienoyl CoA + H+ + NADPH => Trans-Dec-2-enoyl-CoA + NADP+  (cytosol)
   Genes: CLOINNGCF_009874205_09240
2. Fatty acid oxidation (tetradecanoate)
   ATP + 7 CoA + 6 FAD + 6 H2O + 6 NAD+ + Tetradecanoate (n-C14:0) => 7 Acetyl-CoA + AMP + 6 FADH2 + 6 H+ + 6 NADH + Diphosphate  (cytosol)
Subsystem: Fatty Acid Metabolism

1. 2-dehydropantoate formaldehyde-lyase (3-methyl-2-oxobutanoate-forming), EC 2.1.2.11, 4.1.2.12
   2-Dehydropantoate <=> 3-Methyl-2-oxobutanoate + Formaldehyde  (cytosol)
Subsystem: Pantothenate and CoA biosynthesis

1. 2 succinyl 6 hydroxy 2 4 cyclohexadiene 1 carboxylate synthase, EC 2.2.1.9, 2.5.1.64, 4.1.1.71, 4.1.3.-, 4.2.99.20
   2-Oxoglutarate + H+ + Isochorismate <=> 2-Succinyl-6-hydroxy-2,4-cyclohexadiene-1-carboxylate + CO2 + Pyruvate  (cytosol)
Subsystem: Ubiquinone and other terpenoid-quinone biosynthesis

1. Aldehyde dehydrogenase  4 hydroxyphenylacetaldehyde  NAD, EC 1.2.1.53
   4-Hydroxyphenylacetaldehyde + H2O + NAD+ <=> 4-Hydroxyphenylacetate + 2 H+ + NADH  (cytosol)
   Genes: CLOINNGCF_009874205_19610
Subsystem: Aromatic Acid Breakdown

1. Salicin 6-phosphate glucohydrolase
   H2O + Salicin 6-phosphate <=> 2-(Hydroxymethyl)phenol + Beta D glucose 6 phosphate  (cytosol)
   Genes: CLOINNGCF_009874205_13225
2. Glyceraldehyde-3-phosphate dehydrogenase
   Glyceraldehyde 3-phosphate + NAD+ + Phosphate => 3-Phospho-D-glyceroyl phosphate + NADH + H+  (cytosol)
   Genes: CLOINNGCF_009874205_20540
Subsystem: Energy Production and Conversion

1. Acetoin dehydrogenase
   R Acetoin + CoA + NAD+ => Acetaldehyde + Acetyl-CoA + H+ + NADH  (cytosol)
   Genes: CLOINNGCF_009874205_01470 or CLOINNGCF_009874205_02540
Subsystem: Alternate Carbon, Butanediol Metabolism

1. 2 aminoethylphosphonate pyruvate transaminase, EC 2.6.1.37
   2-Aminoethylphosphonate + Pyruvate => Phosphonoacetaldehyde + L-Alanine + H+  (cytosol)
   Genes: CLOINNGCF_009874205_17725
2. Phosphonoacetaldehyde hydrolase, EC 3.11.1.1
   Phosphonoacetaldehyde + H2O => Acetaldehyde + Phosphate  (cytosol)
   Genes: CLOINNGCF_009874205_17725
Subsystem: aminophosphonate metabolism

1. 4 amino 5 hydroxymethyl 2 methylpyrimidine synthetase
   5-amino-1-(5-phospho-D-ribosyl)imidazole + H2O => 4-Amino-5-hydroxymethyl-2-methylpyrimidine + Glycolaldehyde + 0.5 O2 + Phosphate  (cytosol)
   Genes: CLOINNGCF_009874205_05930
Subsystem: Coenzymes and prosthetic groups

1. Phosphoribosylaminoimidazole carboxylase  ATP dependent
   5-amino-1-(5-phospho-D-ribosyl)imidazole + ATP + CO2 + H2O => 5-amino-1-(5-phospho-D-ribosyl)imidazole-4-carboxylate + ADP + 2 H+ + Phosphate  (cytosol)
   Genes: CLOINNGCF_009874205_14625
2. Phosphoribosylamine---glycine ligase, EC 6.3.4.13
   ATP + Glycine + 5-Phospho-beta-D-ribosylamine <=> ADP + N1-(5-Phospho-D-ribosyl)glycinamide + H+ + Phosphate  (cytosol)
   Genes: CLOINNGCF_009874205_10110
Subsystem: Purine metabolism (De novo)

1. Phosphoribosylaminoimidazole carboxylase, EC 4.1.1.21
   5-amino-1-(5-phospho-D-ribosyl)imidazole + CO2 <=> 5-amino-1-(5-phospho-D-ribosyl)imidazole-4-carboxylate + H+  (cytosol)
   Genes: CLOINNGCF_009874205_14625
Subsystem: IMP Biosynthesis

1. D-alanine transaminase, EC 2.6.1.21
   2-Oxoglutarate + D-Alanine <=> D-Glutamate + Pyruvate  (cytosol)
   Genes: CLOINNGCF_009874205_14500 or CLOINNGCF_009874205_18400
2. OIVD2E
   (S)-3-Methyl-2-oxopentanoate + CoA + 4 H+ + NAD+ => CO2 + 2-methylbutanoyl-CoA + NADH  (cytosol)
Subsystem: Stickland Reaction

1. SAMU3
   S-Adenosyl-L-methionine + 7 H+ + Uroporphyrinogen III => S-Adenosyl-L-homocysteine + Precorrin-1  (cytosol)
   Genes: CLOINNGCF_009874205_04535
2. ALMPC
   S-Adenosyl-L-methionine + Precorrin-1 => S-Adenosyl-L-homocysteine + Dihydrosirohydrochlorin + 8 H+  (cytosol)
   Genes: CLOINNGCF_009874205_04535
Subsystem: Vitamin B12 and protoheme metabolism

1. ATP:pantetheine-4'-phosphate adenylyltransferase, EC 2.7.7.3
   ATP + H+ + Pantetheine 4'-phosphate => Dephospho-CoA + Diphosphate  (cytosol)
   Genes: CLOINNGCF_009874205_15245
Subsystem: Cofactor and Prosthetic Group Biosynthesis, Pantothenate and CoA Biosynthesis

1. Catalase, EC 1.11.1.21, 1.11.1.6
   2 Hydrogen peroxide => 2 H2O + O2  (cytosol)
   Genes: CLOINNGCF_009874205_09015
2. Superoxide dismutase, EC 1.15.1.1
   2 H+ + 2 Superoxide anion => Hydrogen peroxide + O2  (cytosol)
   Genes: CLOINNGCF_009874205_19960
Subsystem: ROS Detoxification

1. Dihydroneopterin aldolase
   Dihydroneopterin => 2 Amino 4 hydroxy 6 hydroxymethyl 7 8 dihydropteridine + Glycolaldehyde  (cytosol)
2. Dihydropteroate synthase
   2 Amino 4 hydroxy 6 hydroxymethyl 7 8 dihydropteridine + 4-Aminobenzoate => Dihydropteroate + H2O  (cytosol)
Subsystem: Folate biosynthesis

1. Menaquinone:FAD oxidoreductase
   FADH2 + Menaquinone 8 => FAD + Menaquinol 8  (cytosol)
   Genes: CLOINNGCF_009874205_21780
Subsystem: Energy Metabolism

1. Formaldehyde extrusion  pp
   Formaldehyde [cytosol] + H+ [periplasm] => Formaldehyde [periplasm] + H+ [cytosol]
   Genes: CLOINNGCF_009874205_21985
Subsystem: Transport, solvent extrusion

1. FMN dependent monooxygenase  sulfoacetate
   Flavin mononucleotide reduced C17H21N4O9P + O2 + Sulfoacetate => FMN C17H19N4O9P + Glyoxylate + H2O + H+ + Sulfite  (cytosol)
Subsystem: Phosphate and sulfur

1. Ferripyoverdine complex formation  P putida KT2440 specific
   Iron (Fe3+) + Pyoverdine P putida specific <=> Ferrypyoverdine P putida KT2440 specific  (extracellular space)
   Genes: none (spontaneous)
Subsystem: Iron uptake and metabolism

1. FMN reductase  NADPH dependent
   FMN C17H19N4O9P + H+ + NADPH => Flavin mononucleotide reduced C17H21N4O9P + NADP+  (cytosol)
   Genes: CLOINNGCF_009874205_12885
Subsystem: Membrane bioenergetics

1. Farnesyltranstransferase, EC 2.5.1.29
   Farnesyl diphosphate + Isopentenyl diphosphate => Geranylgeranyl diphosphate + Diphosphate  (cytosol)
   Genes: CLOINNGCF_009874205_05475
Subsystem: Cholesterol metabolism

1. D Galactosamine transport via PEPPyr  periplasm
   D Galactosamine C6H13NO5 [periplasm] + Phosphoenolpyruvate [cytosol] => D Galactosamine 6 phosphate C6H14NO8P [cytosol] + Pyruvate [cytosol]
   Genes: CLOINNGCF_009874205_06565 and CLOINNGCF_009874205_06570 and CLOINNGCF_009874205_20605
2. N Acetyl D Galactosamine 6 phosphate isomerase, EC 5.3.1.-
   D Galactosamine 6 phosphate C6H14NO8P + H2O => Ammonium + D-Tagatose 6-phosphate  (cytosol)
   Genes: CLOINNGCF_009874205_06575
Subsystem: Alternate Carbon source

1. 4-aminobutyrate/glutamate antiport
   4-Aminobutanoate [cytosol] + L-Glutamate [extracellular space] <=> 4-Aminobutanoate [extracellular space] + L-Glutamate [cytosol]
   Genes: CLOINNGCF_009874205_07780
Subsystem: Putative Transporters

1. Glycerate kinase, EC 2.7.1.31
   ATP + (R)-Glycerate => 3-Phospho-D-glycerate + ADP + H+  (cytosol)
   Genes: CLOINNGCF_009874205_02710 or CLOINNGCF_009874205_18800
2. Glycolate dehydrogenase (NAD), EC 1.1.1.26, 1.1.1.29, 1.1.1.79
   Glyoxylate + H+ + NADH => Glycolate + NAD+  (cytosol)
   Genes: CLOINNGCF_009874205_06685
Subsystem: Glyoxylate Metabolism

1. Glutathione hydralase (periplasmic), EC 3.4.19.13
   Reduced glutathione + H2O => Cys Gly + L-Glutamate  (cytosol)
   Genes: CLOINNGCF_009874205_16910
Subsystem: Glutathione metabolism

1. Hydroxylamine reductase, EC 1.7.1.10, 1.7.99.1
   2 H+ + Hydroxylamine + NADH <=> H2O + NAD+ + Ammonium  (cytosol)
   Genes: CLOINNGCF_009874205_03875
2. NAR_syn_2
   Reduced ferredoxin + 2 H+ + Nitrate => Oxidized ferredoxin + H2O + Nitrite  (cytosol)
Subsystem: Nitrite metabolism

1. (3R)-3-Hydroxybutanoyl-CoA hydro-lyase, EC 4.2.1.55
   (R)-3-Hydroxybutyryl-CoA <=> Crotonoyl-CoA + H2O  (cytosol)
   Genes: CLOINNGCF_009874205_21770
2. Serine-glyoxilate aminotransferase, EC 2.6.1.45
   Glyoxylate + L-Serine <=> Glycine + Hydroxypyruvate  (cytosol)
   Genes: CLOINNGCF_009874205_19455
Subsystem: Glyoxylate and dicarboxylate metabolism

1. Isocitrate dehydrogenase (NAD), EC 1.1.1.286, 1.1.1.41
   Isocitrate + NAD+ <=> 2-Oxoglutarate + CO2 + NADH  (cytosol)
   Genes: CLOINNGCF_009874205_18130
Subsystem: Citrate cycle (TCA cycle)

1. IPDPUDCT
   Geranylgeranyl diphosphate + 7 Isopentenyl diphosphate + H+ => 7 Diphosphate + Undecaprenyl diphosphate  (cytosol)
Subsystem: Polyprenyl Metabolism

1. Ketol-acid reductoisomerase
   (S)-2-Aceto-2-hydroxybutanoate => (R)-3-Hydroxy-3-methyl-2-oxopentanoate  (cytosol)
   Genes: CLOINNGCF_009874205_15775
2. Ketol-acid reductoisomerase, (R)-2,3-Dihydroxy-3-methylpentanoate forming
   (R)-3-Hydroxy-3-methyl-2-oxopentanoate + H+ + NADPH => (R)-2,3-Dihydroxy-3-methylpentanoate + NADP+  (cytosol)
   Genes: CLOINNGCF_009874205_15775
Subsystem: Amino acid metabolism: Valine, Leucine and Isoleucine biosynthesis

1. MECDPDH4E
   2-C-methyl-D-erythritol 2,4-cyclodiphosphate + Reduced ferredoxin + H+ <=> Oxidized ferredoxin + 1-hydroxy-2-methyl-2-(E)-butenyl 4-diphosphate + H2O  (cytosol)
   Genes: CLOINNGCF_009874205_14825
Subsystem: Terpenoid backbone biosynthesis

1. Methylglyoxal synthase, EC 4.2.3.3
   Dihydroxyacetone phosphate => Methylglyoxal + Phosphate  (cytosol)
   Genes: none (spontaneous)
Subsystem: Methylglyoxal Metabolism

1. Myo Inositol 1 phosphate synthase, EC 5.5.1.4
   D-Glucose 6-phosphate => 1D-myo-Inositol 1-phosphate  (cytosol)
Subsystem: Inositol phosphate metabolism

1. Mannitol dehydrogenase (fructose), EC 1.1.1.11, 1.1.1.67
   D-Mannitol + NAD+ => D-Fructose + H+ + NADH  (cytosol)
   Genes: CLOINNGCF_009874205_13240
2. Mannitol dehydrogenase, EC 1.1.1.255
   D-Mannitol + NAD+ <=> H+ + D-Mannose + NADH  (cytosol)
   Genes: CLOINNGCF_009874205_13240
Subsystem: Mannitol Metabolism

1. MSADC
   H+ + Malonate semialdehyde <=> Acetaldehyde + CO2  (cytosol)
2. Serine-pyruvate aminotransferase, EC 2.6.1.51
   Pyruvate + L-Serine => L-Alanine + Hydroxypyruvate  (cytosol)
   Genes: CLOINNGCF_009874205_19455
Subsystem: Alanine, aspartate and glutamate metabolism

1. 5, 10 methylenetetrahydrofolate reductase NADPH, EC 1.5.1.20
   2 H+ + 5,10-Methylenetetrahydrofolate + NADPH => 5-Methyltetrahydrofolate + NADP+  (cytosol)
   Genes: CLOINNGCF_009874205_01890
Subsystem: Cofactor biosynthesis: Folate biosynthesis

1. Nalpha-(beta-alanyl)-L-histidine hydrolase IR
   L-Carnosine + H2O => Beta-Alanine + L-Histidine  (cytosol)
   Genes: CLOINNGCF_009874205_12210
Subsystem: beta-Alanine metabolism

1. Ammomnium proton dissociation
   H+ + Ammonia <=> Ammonium  (cytosol)
   Genes: none (spontaneous)
Subsystem: Other

1. Nucleoside-triphosphatase (ATP), EC 3.6.1.15, 3.6.1.3, 3.6.1.5, 3.6.1.8, 3.6.3.1, 3.6.3.10, 3.6.3.11, 3.6.3.12, 3.6.3.14, 3.6.3.15, 3.6.3.16, 3.6.3.17, 3.6.3.18, 3.6.3.19, 3.6.3.2, 3.6.3.20, 3.6.3.21, 3.6.3.22, 3.6.3.23, 3.6.3.24, 3.6.3.25, 3.6.3.26, 3.6.3.27, 3.6.3.28, 3.6.3.29, 3.6.3.3, 3.6.3.30, 3.6.3.31, 3.6.3.32, 3.6.3.33, 3.6.3.34, 3.6.3.35, 3.6.3.36, 3.6.3.37, 3.6.3.38, 3.6.3.39, 3.6.3.4, 3.6.3.40, 3.6.3.41, 3.6.3.42, 3.6.3.43, 3.6.3.44, 3.6.3.46, 3.6.3.47, 3.6.3.48, 3.6.3.49, 3.6.3.5, 3.6.3.50, 3.6.3.51, 3.6.3.52, 3.6.3.53, 3.6.3.54, 3.6.3.6, 3.6.3.7, 3.6.3.8, 3.6.3.9, 3.6.4.1, 3.6.4.10, 3.6.4.11, 3.6.4.12, 3.6.4.13, 3.6.4.2, 3.6.4.3, 3.6.4.4, 3.6.4.5, 3.6.4.6, 3.6.4.7, 3.6.4.8, 3.6.4.9
   ATP + H2O => ADP + H+ + Phosphate  (cytosol)
   Genes: CLOINNGCF_009874205_00490
2. ATP maintenance requirement, EC 3.6.1.15, 3.6.1.3, 3.6.1.5
   ATP + H2O => ADP + H+ + Phosphate  (cytosol)
Subsystem: Biomass and maintenance functions

1. Nitrite Reductase (NADPH), EC 1.7.1.4
   5 H+ + 3 NADPH + Nitrite => 2 H2O + 3 NADP+ + Ammonium  (cytosol)
   Genes: CLOINNGCF_009874205_05615
Subsystem: Nitrogen metabolism

1. 2-oxoglutarate synthase (rev), EC 1.2.7.3
   2-Oxoglutarate + CoA + Oxidized ferredoxin => H+ + CO2 + Reduced ferredoxin + Succinyl-CoA  (cytosol)
   Genes: CLOINNGCF_009874205_04775
2. Pyruvate carboxylase, EC 6.4.1.1
   ATP + Bicarbonate + Pyruvate => ADP + H+ + Oxaloacetate + Phosphate  (cytosol)
   Genes: CLOINNGCF_009874205_21710
Subsystem: TCA cycle

1. Phosphopantothenate-cysteine ligase, EC 6.3.2.5
   D-4'-Phosphopantothenate + CTP + L-Cysteine => N-((R)-4-Phosphopantothenoyl)-L-cysteine + CDP + H+ + Phosphate  (cytosol)
   Genes: CLOINNGCF_009874205_08450
Subsystem: Vitamins and Cofactor Biosynthesis

1. 4'-Phosphopantothenate:L-cysteine ligase, EC 6.3.2.5
   D-4'-Phosphopantothenate + ATP + L-Cysteine => N-((R)-4-Phosphopantothenoyl)-L-cysteine + AMP + H+ + Diphosphate  (cytosol)
   Genes: CLOINNGCF_009874205_08450
Subsystem: CoA Biosynthesis

1. Pseudouridylate synthase
   Alpha-D-Ribose 5-phosphate + Uracil => H2O + Pseudouridine 5 phosphate  (cytosol)
   Genes: CLOINNGCF_009874205_08230
Subsystem: Translation

1. Raffinose hydrolyzing enzyme, EC 3.2.1.26
   H2O + Raffinose => D-Fructose + Melibiose  (cytosol)
   Genes: CLOINNGCF_009874205_14505
Subsystem: Raffinose Metabolism

1. Thiaminase, EC 3.5.99.2
   H2O + Thiamin => 4-Amino-5-hydroxymethyl-2-methylpyrimidine + 4-Methyl-5-(2-hydroxyethyl)-thiazole + H+  (cytosol)
   Genes: CLOINNGCF_009874205_02195
Subsystem: Thiamine metabolism

1. Tryptophan transaminase, EC 2.6.1.27
   2-Oxoglutarate + L-Tryptophan <=> L-Glutamate + Indolepyruvate  (cytosol)
   Genes: CLOINNGCF_009874205_03680
Subsystem: Tryptophan metabolism

1. UDP-N-acetylglucosamine 4-epimerase, EC 5.1.3.2, 5.1.3.7
   UDP-N-acetyl-D-glucosamine <=> UDP-N-acetyl-D-galactosamine  (cytosol)
Subsystem: Aminosugar metabolism

1. UAGHD
   H+ + NADH + UDP-N-acetyl-3-O-(1-carboxyvinyl)-D-glucosamine => NAD+ + UDP-N-acetylmuramate  (cytosol)
   Genes: CLOINNGCF_009874205_21920
Subsystem: Amino sugar and nucleotide sugar metabolism

1. Cation Diffusion Facilitator (Cdf) Tcdb:2.A.4.2.3
   Zinc [extracellular space] => Zinc [cytosol]
   Genes: CLOINNGCF_009874205_02690 or CLOINNGCF_009874205_06350 or CLOINNGCF_009874205_15700
Subsystem: Channel-type facilitator